A KEGG organism pathway
Organism: Dysgonomonas sp. HDW5B (Prokaryotes > Bacteria > Bacteroidota > Dysgonomonas)
Projected from a reference pathway through KEGG orthologs, so not all of it need apply to this organism.
Only part of this genome's gene assignments is listed here.

Reaction sequence 1:
1. IMP => Xanthosine 5'-phosphate. IMP + NAD+ + H2O <=> Xanthosine 5'-phosphate + NADH + H+ (R01130, EC 1.1.1.205). Catalysed by IMP dehydrogenase: guaB (G7051_07265).
2. Xanthosine 5'-phosphate => GMP. ATP + Xanthosine 5'-phosphate + Ammonia <=> AMP + Diphosphate + GMP (R01230, EC 6.3.5.2). Catalysed by GMP synthase (glutamine-hydrolysing): guaA (G7051_06125). Alternatively: ATP + Xanthosine 5'-phosphate + L-Glutamine + H2O <=> AMP + Diphosphate + GMP + L-Glutamate (R01231, EC 6.3.5.2). Catalysed by GMP synthase (glutamine-hydrolysing): guaA.
3. GMP <=> GDP. ATP + GMP <=> ADP + GDP (R00332, EC 2.7.4.8). Catalysed by guanylate kinase: gmk (G7051_01165).
4. GDP <=> GTP. ATP + GDP <=> ADP + GTP (R00330, EC 2.7.4.6). Catalysed by nucleoside-diphosphate kinase: ndk (G7051_06585).

Reaction sequence 2:
1. UMP <=> UDP. ATP + UMP <=> ADP + UDP (R00158, EC 2.7.4.22). Catalysed by uridylate kinase: G7051_04255.
2. UDP <=> UTP. ATP + UDP <=> ADP + UTP (R00156, EC 2.7.4.6). Catalysed by nucleoside-diphosphate kinase: ndk.
3. UTP => CTP. ATP + UTP + Ammonia <=> ADP + Orthophosphate + CTP (R00571, EC 6.3.4.2). Catalysed by CTP synthase: G7051_17005. Alternatively: ATP + UTP + L-Glutamine + H2O <=> ADP + Orthophosphate + CTP + L-Glutamate (R00573, EC 6.3.4.2). Catalysed by CTP synthase: G7051_17005.
4. CTP <=> CDP. ATP + CDP <=> ADP + CTP (R00570, EC 2.7.4.6). Catalysed by nucleoside-diphosphate kinase: ndk.

Reaction sequence 3:
1. IMP => N6-(1,2-Dicarboxyethyl)-AMP. GTP + IMP + L-Aspartate <=> GDP + Orthophosphate + N6-(1,2-Dicarboxyethyl)-AMP (R01135, EC 6.3.4.4). Catalysed by adenylosuccinate synthase: G7051_04515.
2. N6-(1,2-Dicarboxyethyl)-AMP => AMP. N6-(1,2-Dicarboxyethyl)-AMP <=> Fumarate + AMP (R01083, EC 4.3.2.2). Catalysed by adenylosuccinate lyase: purB (G7051_09850).
3. AMP <=> ADP. ATP + AMP <=> 2 ADP (R00127, EC 2.7.4.3). Catalysed by adenylate kinase: G7051_13340.
4. ADP <=> ATP. ATP + NDP <=> ADP + Nucleoside triphosphate (R00331, EC 2.7.4.6). Catalysed by nucleoside-diphosphate kinase: ndk.

Reaction sequence 4:
1. ADP => dADP. dADP + Thioredoxin disulfide + H2O <=> Thioredoxin + ADP (R02017, EC 1.17.4.1). Catalysed by ribonucleoside-diphosphate reductase alpha chain: G7051_18120.
2. dADP <=> dATP. ATP + dADP <=> ADP + dATP (R01137, EC 2.7.4.6). Catalysed by nucleoside-diphosphate kinase: ndk.
3. New starting compound: GDP => dGDP. dGDP + Thioredoxin disulfide + H2O <=> GDP + Thioredoxin (R02019, EC 1.17.4.1). Catalysed by ribonucleoside-diphosphate reductase alpha chain: G7051_18120.
4. dGDP <=> dGTP. ATP + dGDP <=> ADP + dGTP (R01857, EC 2.7.4.6). Catalysed by nucleoside-diphosphate kinase: ndk.
5. New starting compound: CDP => dCDP. dCDP + Thioredoxin disulfide + H2O <=> Thioredoxin + CDP (R02024, EC 1.17.4.1). Catalysed by ribonucleoside-diphosphate reductase alpha chain: G7051_18120.
6. dCDP <=> dCTP. ATP + dCDP <=> ADP + dCTP (R02326, EC 2.7.4.6). Catalysed by nucleoside-diphosphate kinase: ndk.
7. New starting compound: UDP <=> dUDP. dUDP + Thioredoxin disulfide + H2O <=> Thioredoxin + UDP (R02018, EC 1.17.4.1). Catalysed by ribonucleoside-diphosphate reductase alpha chain: G7051_18120.
8. dUDP <=> dUTP. ATP + dUDP <=> ADP + dUTP (R02331, EC 2.7.4.6). Catalysed by nucleoside-diphosphate kinase: ndk.

Reaction sequence 5 (genes listed for only part of it):
1. UDP <=> dUDP. Reaction R02018 (G7051_18120), as in step 7 of reaction sequence 4.
2. dUDP <=> dUTP. Reaction R02331 (ndk), as in step 8 of reaction sequence 4.
3. dUTP => dUMP. dUTP + H2O <=> dUMP + Diphosphate (R02100, EC 3.6.1.23). Catalysed by dUTP diphosphatase: dut (G7051_05755).
4. dUMP => dTMP. dUMP + 5,10-Methylenetetrahydrofolate <=> Dihydrofolate + dTMP (R02101, EC 2.1.1.45). Catalysed by thymidylate synthase: G7051_14200.
5. dTMP => dTDP. Reaction R02094.
6. dTDP <=> dTTP. ATP + dTDP <=> ADP + dTTP (R02093, EC 2.7.4.6). Catalysed by nucleoside-diphosphate kinase: ndk.

Reaction sequence 6 (genes listed for only part of it):
1. AMP => IMP. Reaction R00181.
2. IMP => Inosine. IMP + H2O <=> Inosine + Orthophosphate (R01126, EC 3.1.3.5). Catalysed by 5'-nucleotidase: G7051_09040; 5'/3'-nucleotidase: surE (G7051_04120).
3. From the substrate of step 1: AMP => Adenosine. AMP + H2O <=> Adenosine + Orthophosphate (R00183, EC 3.1.3.5). Catalysed by 5'-nucleotidase: G7051_09040; 5'/3'-nucleotidase: surE.
4. Adenosine => Inosine. Adenosine + H2O <=> Inosine + Ammonia (R01560, EC 3.5.4.4). Catalysed by purine-nucleoside/S-methyl-5'-thioadenosine phosphorylase / adenosine deaminase: pgeF (G7051_13350).
5. Inosine <=> Hypoxanthine. Inosine + Orthophosphate <=> Hypoxanthine + alpha-D-Ribose 1-phosphate (R01863, EC 2.4.2.1). Catalysed by purine-nucleoside phosphorylase: G7051_05810; purine-nucleoside/S-methyl-5'-thioadenosine phosphorylase / adenosine deaminase: pgeF.
6. Hypoxanthine => Xanthine. Reaction R01768 or R01769.
7. Xanthine => Urate. Reaction R02103 or R02107.

Reaction sequence 7 (genes listed for only part of it):
1. GMP => Guanosine. GMP + H2O <=> Guanosine + Orthophosphate (R01227, EC 3.1.3.5). Catalysed by 5'-nucleotidase: G7051_09040; 5'/3'-nucleotidase: surE.
2. Guanosine <=> Guanine. Guanosine + Orthophosphate <=> Guanine + alpha-D-Ribose 1-phosphate (R02147, EC 2.4.2.1). Catalysed by purine-nucleoside phosphorylase: G7051_05810; purine-nucleoside/S-methyl-5'-thioadenosine phosphorylase / adenosine deaminase: pgeF.
3. Guanine => Xanthine. Guanine + H2O <=> Xanthine + Ammonia (R01676, EC 3.5.4.3). Catalysed by guanine deaminase: G7051_03560.
4. Xanthine => Urate. Reaction R02103 or R02107.

Further reactions:
  AMP => Adenine. AMP + H2O <=> Adenine + D-Ribose 5-phosphate (R00182, EC 3.2.2.4). Catalysed by AMP nucleosidase: G7051_04480.
  Adenine <=> AMP. AMP + Diphosphate <=> Adenine + 5-Phospho-alpha-D-ribose 1-diphosphate (R00190, EC 2.4.2.7). Catalysed by adenine phosphoribosyltransferase: G7051_07195.
  Hypoxanthine => IMP. IMP + Diphosphate <=> Hypoxanthine + 5-Phospho-alpha-D-ribose 1-diphosphate (R01132, EC 2.4.2.8). Catalysed by hypoxanthine phosphoribosyltransferase: hpt (G7051_13335).
  dGTP => Deoxyguanosine. dGTP + H2O <=> Deoxyguanosine + Triphosphate (R01856, EC 3.1.5.1). Catalysed by dGTPase: dgt (G7051_01105).
  dGMP => Deoxyguanosine. dGMP + H2O <=> Deoxyguanosine + Orthophosphate (R01968, EC 3.1.3.5). Catalysed by 5'-nucleotidase: G7051_09040; 5'/3'-nucleotidase: surE.
  Deoxyguanosine <=> Guanine. Deoxyguanosine + Orthophosphate <=> Guanine + 2-Deoxy-D-ribose 1-phosphate (R01969, EC 2.4.2.1). Catalysed by purine-nucleoside phosphorylase: G7051_05810.
  Guanine => GMP. GMP + Diphosphate <=> Guanine + 5-Phospho-alpha-D-ribose 1-diphosphate (R01229, EC 2.4.2.22, 2.4.2.8). Catalysed by hypoxanthine phosphoribosyltransferase: hpt; xanthine phosphoribosyltransferase: xpt (G7051_13675).
  dGMP <=> dGDP. ATP + dGMP <=> ADP + dGDP (R02090, EC 2.7.4.8). Catalysed by guanylate kinase: gmk.
  Uracil => UMP. UMP + Diphosphate <=> Uracil + 5-Phospho-alpha-D-ribose 1-diphosphate (R00966, EC 2.4.2.9). Catalysed by uracil phosphoribosyltransferase: upp (G7051_06650).
  UMP => Uridine. UMP + H2O <=> Uridine + Orthophosphate (R00963, EC 3.1.3.5). Catalysed by 5'-nucleotidase: G7051_09040; 5'/3'-nucleotidase: surE.
  Uridine => UMP. ATP + Uridine <=> ADP + UMP (R00964, EC 2.7.1.48). Catalysed by uridine kinase: udk (G7051_01385), G7051_09295.
  Uridine => UMP. GTP + Uridine <=> GDP + UMP (R00968, EC 2.7.1.48). Catalysed by uridine kinase: udk, G7051_09295.
  Uridine <=> Uracil. Uridine + Orthophosphate <=> Uracil + alpha-D-Ribose 1-phosphate (R01876, EC 2.4.2.3). Catalysed by uridine phosphorylase: G7051_04990.
  CMP => Cytidine. CMP + H2O <=> Cytidine + Orthophosphate (R00511, EC 3.1.3.5). Catalysed by 5'-nucleotidase: G7051_09040; 5'/3'-nucleotidase: surE.
  Cytidine => CMP. ATP + Cytidine <=> ADP + CMP (R00513, EC 2.7.1.48). Catalysed by uridine kinase: udk, G7051_09295.
  CMP <=> CDP. ATP + CMP <=> ADP + CDP (R00512, EC 2.7.4.25). Catalysed by CMP/dCMP kinase: G7051_13415.
  Cytidine => CMP. GTP + Cytidine <=> GDP + CMP (R00517, EC 2.7.1.48). Catalysed by uridine kinase: udk, G7051_09295.
  Cytidine => Uridine. Cytidine + H2O <=> Uridine + Ammonia (R01878, EC 3.5.4.5). Catalysed by cytidine deaminase: cdd (G7051_13755).
  dCMP => dUMP. dCMP + H2O <=> dUMP + Ammonia (R01663, EC 3.5.4.12). Catalysed by dCMP deaminase: G7051_13590.
  dUMP => Deoxyuridine. dUMP + H2O <=> Deoxyuridine + Orthophosphate (R02102, EC 3.1.3.5). Catalysed by 5'-nucleotidase: G7051_09040; 5'/3'-nucleotidase: surE.
  Deoxyuridine => dUMP. ATP + Deoxyuridine <=> ADP + dUMP (R02099, EC 2.7.1.21). Catalysed by thymidine kinase: G7051_16805.
  dCMP => Deoxycytidine. dCMP + H2O <=> Deoxycytidine + Orthophosphate (R01664, EC 3.1.3.5). Catalysed by 5'-nucleotidase: G7051_09040; 5'/3'-nucleotidase: surE.
  dCMP <=> dCDP. ATP + dCMP <=> ADP + dCDP (R01665, EC 2.7.4.25). Catalysed by CMP/dCMP kinase: G7051_13415.
  Deoxycytidine => Deoxyuridine. Deoxycytidine + H2O <=> Deoxyuridine + Ammonia (R02485, EC 3.5.4.5). Catalysed by cytidine deaminase: cdd.
  dTMP => Thymidine. dTMP + H2O <=> Thymidine + Orthophosphate (R01569, EC 3.1.3.5). Catalysed by 5'-nucleotidase: G7051_09040; 5'/3'-nucleotidase: surE.
  Thymidine => dTMP. ATP + Thymidine <=> ADP + dTMP (R01567, EC 2.7.1.21). Catalysed by thymidine kinase: G7051_16805.
  dTTP => dTMP. dTTP + H2O <=> dTMP + Diphosphate (R11323, EC 3.6.1.-). Catalysed by nucleoside triphosphate pyrophosphatase: maf (G7051_16590).
  Adenosine <=> Adenine. Adenosine + Orthophosphate <=> Adenine + alpha-D-Ribose 1-phosphate (R01561, EC 2.4.2.1). Catalysed by purine-nucleoside phosphorylase: G7051_05810; purine-nucleoside/S-methyl-5'-thioadenosine phosphorylase / adenosine deaminase: pgeF.
  Xanthine => Xanthosine 5'-phosphate. Xanthosine 5'-phosphate + Diphosphate <=> Xanthine + 5-Phospho-alpha-D-ribose 1-diphosphate (R02142, EC 2.4.2.22, 2.4.2.8). Catalysed by hypoxanthine phosphoribosyltransferase: hpt; xanthine phosphoribosyltransferase: xpt.
  Xanthosine 5'-phosphate => Xanthosine. Xanthosine 5'-phosphate + H2O <=> Xanthosine + Orthophosphate (R02719, EC 3.1.3.5). Catalysed by 5'-nucleotidase: G7051_09040; 5'/3'-nucleotidase: surE.
  Xanthosine <=> Xanthine. Xanthosine + Orthophosphate <=> Xanthine + alpha-D-Ribose 1-phosphate (R02297, EC 2.4.2.1). Catalysed by purine-nucleoside phosphorylase: G7051_05810.
  UTP => UMP. UTP + H2O <=> UMP + Diphosphate (R00662, EC 3.6.1.-). Catalysed by nucleoside triphosphate pyrophosphatase: maf.
  CTP => CMP. CTP + H2O <=> CMP + Diphosphate (R00515, EC 3.6.1.-). Catalysed by nucleoside triphosphate pyrophosphatase: maf.
  XTP => Xanthosine 5'-phosphate. XTP + H2O <=> Xanthosine 5'-phosphate + Diphosphate (R02720, EC 3.6.1.66). Catalysed by XTP/dITP diphosphohydrolase: G7051_06925.
  dIDP <=> dITP. ATP + dIDP <=> ADP + dITP (R03530, EC 2.7.4.6). Catalysed by nucleoside-diphosphate kinase: ndk.
  dITP => 2'-Deoxyinosine 5'-phosphate. dITP + H2O <=> 2'-Deoxyinosine 5'-phosphate + Diphosphate (R03531, EC 3.6.1.66). Catalysed by XTP/dITP diphosphohydrolase: G7051_06925.
  2'-Deoxyinosine 5'-phosphate => Deoxyinosine. 2'-Deoxyinosine 5'-phosphate + H2O <=> Deoxyinosine + Orthophosphate (R12958, EC 3.1.3.5). Catalysed by 5'-nucleotidase: G7051_09040; 5'/3'-nucleotidase: surE.
  Deoxyinosine <=> Hypoxanthine. Deoxyinosine + Orthophosphate <=> Hypoxanthine + 2-Deoxy-D-ribose 1-phosphate (R02748, EC 2.4.2.1). Catalysed by purine-nucleoside phosphorylase: G7051_05810.
  IDP <=> ITP. ATP + IDP <=> ADP + ITP (R00722, EC 2.7.4.6). Catalysed by nucleoside-diphosphate kinase: ndk.
  dAMP <=> dADP. ATP + dAMP <=> ADP + dADP (R01547, EC 2.7.4.3). Catalysed by adenylate kinase: G7051_13340.
  dAMP => Deoxyadenosine. dAMP + H2O <=> Deoxyadenosine + Orthophosphate (R02088, EC 3.1.3.5). Catalysed by 5'-nucleotidase: G7051_09040; 5'/3'-nucleotidase: surE.
  Deoxyadenosine <=> Adenine. Deoxyadenosine + Orthophosphate <=> Adenine + 2-Deoxy-D-ribose 1-phosphate (R02557, EC 2.4.2.1). Catalysed by purine-nucleoside phosphorylase: G7051_05810.

The pathway described above: Nucleotide metabolism - Dysgonomonas sp. HDW5B
KEGG pathway dyh01232
Class: Pathway map

Modules complete in this genome:
  Adenine ribonucleotide biosynthesis, IMP => ADP,ATP (M00049)
  Guanine ribonucleotide biosynthesis, IMP => GDP,GTP (M00050)
  Pyrimidine ribonucleotide biosynthesis, UMP => UDP/UTP,CDP/CTP (M00052)
